One subsystem of AGORA2 Escherichia coli PA32, a genome-scale metabolic model of Escherichia coli PA32, version 2.01: 570 reactions and 105 genes.

1. Demand for ATP, Cytosolic
   ATP + H2O → ADP + H+ + phosphate  (cytosol)

2. DNA replication
   → DNA replication  (cytosol)
   Genes: unknown genes and ECPA32_RS06675 and ECPA32_RS02245 and ECPA32_RS06890 and ECPA32_RS10865 and ECPA32_RS03395 and ECPA32_RS23440 and unknown genes and ECPA32_RS03390 and ECPA32_RS16185 and ECPA32_RS09795 and ECPA32_RS06820 and ECPA32_RS21260 and unknown genes and (ECPA32_RS01620 or ECPA32_RS28750 or ECPA32_RS24560) and ECPA32_RS02830 and ECPA32_RS03405 and ECPA32_RS17845 and ECPA32_RS22015

3. Protein biosynthesis
   → Protein biosynthesis  (cytosol)
   Genes: ECPA32_RS06085 and ECPA32_RS05285 and ECPA32_RS05540 and ECPA32_RS13050 and (ECPA32_RS18475 or ECPA32_RS02240 or ECPA32_RS22960) and (ECPA32_RS01260 or ECPA32_RS07550) and ECPA32_RS05525 and ECPA32_RS13000 and ECPA32_RS0126230 and ECPA32_RS21710 and unknown gene and ECPA32_RS13800 and ECPA32_RS13805 and ECPA32_RS08545 and ECPA32_RS05615 and ECPA32_RS03905 and unknown gene and ECPA32_RS05545 and ECPA32_RS05575 and ECPA32_RS05885 and ECPA32_RS05530 and ECPA32_RS05655 and ECPA32_RS00905 and ECPA32_RS23420 and ECPA32_RS13815 and ECPA32_RS05605 and ECPA32_RS00910 and ECPA32_RS05565 and ECPA32_RS05455 and ECPA32_RS02005 and ECPA32_RS05550 and ECPA32_RS13820 and ECPA32_RS19610 and ECPA32_RS11480 and unknown gene and ECPA32_RS09330 and ECPA32_RS05495 and ECPA32_RS23515 and ECPA32_RS05520 and ECPA32_RS21250 and unknown gene and ECPA32_RS0125310 and ECPA32_RS06080 and ECPA32_RS05555 and ECPA32_RS0128070 and ECPA32_RS00645 and ECPA32_RS00900 and ECPA32_RS04230 and ECPA32_RS02010 and ECPA32_RS04235 and ECPA32_RS05585 and ECPA32_RS05500 and ECPA32_RS24205 and ECPA32_RS06680 and ECPA32_RS08870 and ECPA32_RS06185 and ECPA32_RS05580 and ECPA32_RS05460 and ECPA32_RS13810 and ECPA32_RS05610 and ECPA32_RS05890 and ECPA32_RS02015 and ECPA32_RS05535 and ECPA32_RS03385 and ECPA32_RS03900 and ECPA32_RS05625 and ECPA32_RS05515 and ECPA32_RS14205 and ECPA32_RS09840 and ECPA32_RS05505 and (ECPA32_RS05600 or ECPA32_RS22965) and ECPA32_RS05590 and ECPA32_RS05510 and ECPA32_RS08885 and ECPA32_RS19785 and ECPA32_RS05560 and ECPA32_RS05570

4. RNA transcription
   → RNA transcription  (cytosol)
   Genes: ECPA32_RS02000 and unknown gene and ECPA32_RS01995 and ECPA32_RS05620 and ECPA32_RS06725 and ECPA32_RS06670 and ECPA32_RS09050 and unknown gene and ECPA32_RS06165 and ECPA32_RS08880 and ECPA32_RS03380 and unknown gene and ECPA32_RS10410

Boundary reactions, cytosol, leaves the system: 4-Hydroxy-benzyl alcohol; 5-deoxyribose; 5-Methylthio-D-ribose; S-Adenosyl-4-methylthio-2-oxobutanoate; glycolaldehyde; Hydroquinone; Sodium; Biotin; 5-Deoxyadenosine; glycine betaine; KDO(2)-lipid IV(A) with laurate; [ThiS protein].

Boundary reactions, cytosol, both ways: 4,5-dihydroxy-2,3-pentanedione; Produced biomass; Peptidoglycan polymer (n-1 subunits); 5,6-Dimethylbenzimidazole; Sulfur; Thiocarboxy-[ThiS protein].

Boundary reactions, extracellular space, both ways: 1,5-Diaminopentane; 1-hydroxy S-ibuprofen; 1-hydroxy S-ibuprofen-glucuronide; 1-OH-midazolam-glucuronide; 1-OH-midazolam; 2-Dehydro-3-deoxy-D-gluconate; 2-Demethylmenaquinone 8; 2-hydroxy-atorvastatin-acid / ortho-hydroxy-atorvastatin acid; 2-hydroxy-atorvastatin-acyl-glucuronide; 2-hydroxy-atorvastatin-lactone / ortho-hydroxy-atorvastatin lactone; 2-hydroxy-atorvastatin-lactone-glucuronide; 2-hydroxy-S-ibuprofen; 2-hydroxy S-ibuprofen-glucuronide; 2-Oxobutanoate; 2-Hydroxycarbamazepine; 2-Hydroxy Carbamazepine Glucuronide; 2-Hydroxymetronidazole; 2-Hydroxymetronidazole Glucuronide; L-dopa; 3-hydroxy S-ibuprofen; 3-hydroxy S-ibuprofen-glucuronide; 3-methoxy-acetaminophen; 3-Hydroxycarbamazepine; 3-Hydroxy Carbamazepine Glucuronide; 3-Hydroxydesloratadine; 3-Hydroxydesloratadine Glucuronide; 3-Hydroxy N-Desethylamiodarone (3-Hydroxy_MDEA) (M8); 3-Hydroxy N-Desethylamiodarone Glucuronide (3-Hydroxy_MDEA_Glc) (M15); 3-Hydroxymorphinan; 3-Hydroxymorphinan O-Glucuronide; 4-Aminobutanoate; 4-Aminobenzoate; 4-Dehydroxytempol; 4-Dehydroxytempol 1-O-Glucuronide; 4-OH-midazolam-glucuronide; 4-Hydroxydiclofenac; 4-Hydroxydiclofenac Glucuronide; 4-Hydroxybenzyl Ketoprofen; 4-Hydroxybenzyl Ketoprofen Glucuronide; 4-Hydroxy Levamisole (M1); 4-Hydroxy Levamisole Glucuronide; 4-Hydroxymethamphetamine; 4-Hydroxymethamphetamine Glucuronide; 4-Hydroxypropanolol; 4-Hydroxypropranolol Glucuronide; 4-Hydroxytriazolam; 4-Hydroxy Triazolam Glucuronide; 4-Hydroxyvoriconazole; 4-Hydroxyvoriconazole Glucuronide; 4-OH-midazolam; 5-Aminosalicylic Acid (Mesalamine); 5-Fluorouracil; 5-Methyltetrahydrofolate; 5-Hydroxy-Sulfapyridine; 5-Hydroxy-Sulfapyridine-O-Glucuronide; 5-hydroxy-fluvastatin; 5-hydroxy-fluvastatin-glucuronide; 6-beta-OH-gliclazide; 6-beta-OH-gliclazide-glucuronide; 6-hydroxy-fluvastatin; 6-hydroxy-fluvastatin-glucuronide; 7-Aminoclonazepam; 7-beta-OH-gliclazide; 7-beta-OH-gliclazide-glucuronide; 7-Dehydrochenodeoxycholate; 3alpha,12alpha-Dihydroxy-7-oxo-5beta-cholanate; 7-hydroxy-Efavirenz; 7-hydroxy-Efavirenz Glucuronide; 8,14-Dihydroxyefavirenz; 8,14-Dihydroxyefavirenz Glucuronide; 8-hydroxy-Efavirenz; 8-hydroxy-Efavirenz Glucuronide; chenodeoxycholate; L-cysteate(1-); N-Hydroxylated Phenacetin; N-Hydroxylated Phenacetin Glucuronide; R-6-Hydroxywarfarin; R-6-Hydroxywarfarin Glucuronate; R-7-Hydroxywarfarin; R-7-Hydroxy Warfarin Glucuronate; R-8-Hydroxywarfarin; R-8-Hydroxywarfarin Glucuronate; S-4-Hydroxywarfarin; S-4-Hydroxywarfarin Glucuronate; S-6-Hydroxywarfarin; S-6-Hydroxywarfarin Glucuronate; Acetate; N-Acetyl-5-Aminosalicylic Acid; Acetyl 4-Aminobenzoylglycine; Acetyl 4-Aminobenzoylglycine Glucuronide; Acetaldehyde; N-acetyl-D-glucosamine; N-Acetylisoniazid; acetaminophen/ paracetamol; Acetaminophen Glucuronide; Acetaminophen glucuronide; Adenosine; Adenosylcobalamin; 2-Oxoglutarate; D-alanine; L-alanine; L-alanyl-L-aspartate; L-alanyl-L-glutamine; L-alanyl-L-glutamate; L-alanylglycine; L-alanyl-L-histidine; L-alanyl-L-leucine; L-alanyl-L-threonine; Allantoin; 4-Hydroxyalprazolam; 4-Hydroxyalprazolam Glucuronide; Alpha-Hydroxyalprazolam; Alpha-Hydroxyalprazolam Glucuronide; Desmethylalfentanil (AM14); Desmethylalfentanil Glucuronide (AM14 Glucuronide); AM1c (cyclosporine); AM1c-glucuronide (cyclosporine); N-(4-Hydroxyphenyl)Propanamide (AM5); N-(4-Hydroxyphenyl)Propanamide Glucuronide (AM5 Glucuronide); Desmethylnoralfentanil (AM6); Desmethylnoralfentanil Glucuronide (AM6 Glucuronide); Amiodarone; Carboxylamiodarone (M12); Carboxylamiodarone Glucuronide (M19); Amiodarone Glucuronide (M16); 4-Aminobenzoylglycine; 4-Aminobenzoylglycine Glucuronide; Oxidation Product Of M3 M6; Amantadine M6 Glucuronide; 7-Amino Nitrozepam; L-arabinose; Arbutin; L-arginine; L-asparagine; arsenite; arsenate; L-aspartate; atorvastatin-acid; atorvastatin-acyl-glucuronide / G2; atorvastatin-ether-glucuronide -G1; atorvastatin-lactone; atorvastatin-lactone-ether-glucuronide / G3; (Bis-(P-Hydroxyphenyl)-Pyridyl-2-Methane; Bis-(P-Hydroxy-Phenyl)-Pyridyl-2-Methane Glucuronide; BILR 355; BILR M10; BILR M12; BILR M14; BILR M15; BILR M16.

Boundary reactions, extracellular space, both ways: BILR M7; Bosentan; Bosentan Glucuronide; Biotin; butanesulfonate; benzoate; Benzoic Acid Glucuronide; Benzamide; calcium(2+); S-carboxy ibuprofen; S-carboxy ibuprofen glucuronide; Cob(I)alamin; Cob(II)alamin; Carbamazepine; Carbamazepine Glucuronide; Cadmium; CD6168; CD6168 Glucuronide; L-cysteinylglycine; Chloramphenicol; Chloramphenicol 3-Glucuronide; Choline; Cholate; Citrate; Chloride; Celecoxib; Carboxycelecoxib; Carboxycelecoxib Glucuronide; Celecoxib Glucuronide; Clopidogrel Carboxylic Acid; Clopidogrel Acyl-Beta-D-Glucuronide; Carbon dioxide; Co2+; L-Carnitine; cerivastatin-M1; cerivastatin-M23; cytosine; crotonobetaine; Cu2+; cerivastatin-M1-glucuronide; cerivastatin-M23-glucuronide; Cyanate; Cytidine; Clonazepam; Deaminated Amiodarone (M5); Deaminated Amiodarone Glucuronide (M14); 2-deoxyadenosine; Diclofenac; Diclofenac Acyl Glucuronide; Deoxycytidine; Di-N-Desethylamiodarone (DDEA); Di-N-Desethylamiodarone Glucuronide Conjugate (DDEA_Glc); Desmethylastemizole; Desmethylastemozole Glucuronide; Gemcitabine; 2,2-Difluorodeoxyuridine; Deoxyguanosine; 2,3-dihydroxicinnamic acid; 3-(2,3-Dihydroxyphenyl)propanoate; Digoxin; Digoxin 16-Glucuronide; Deoxyinosine; Deleobuvir; Deleobuvir Glucuronide; Dimethylamine; Dimethyl sulfide; Dimethyl sulfoxide; 5-O-Desmethyl Donepezil; 6-O-Desmethyldonepezil; Donepezil Metabolite M11; Donepezil Metabolite M12; Donepezil Metabolite M13; Donepezil Metabolite M14; Donepezil Metabolite M9; Etravarine Dihydroxylated (M4, M5, M6); Etravarine Dihydroxylated Glucuronide; Dihydroxyvoriconazole; Dihydroxyvoriconazole Glucuronide; Dopamine; 2-deoxy-D-ribose; Deoxyuridine; Dextrorphan; Dextrorphan O-Glucuronide; Efavirenz; Efavirenz Glucuronide; Eltrombopag; Eltrombopag Glucuronide (M2); Eltrombopag M3 (Glucuronide Conjugate); Eltrombopag M4 (Glucuronide Conjugate); Estradiol c; 17beta-estradiol 3-glucosiduronic acid; Estriol c; 16-Glucuronide-estriol; Estrone cytosol; estrone 3-glucosiduronic acid; Ethanolamine; ethanesulfonate; Ethanol; Ezetimibe; Ezetimibe Glucuronide; formaldehyde; 5-Fluorocytosine; Fe2+; Fe3+; Ferrichrome; Folate; Formate; D-Fructose; D-Fructuronate; L-Fucose 1-phosphate; Fumarate; fluvastatin; fluvstatin-glucuronide; des-isopropyl-dihydro-fluvastatin-tetranor; des-isopropyl-dihydro-fluvastatin-tetranor-glucuronide; D-Glucose 6-phosphate; D-Galactose; D-Galactarate; D-Galactonate; galactitol; D-Galacturonate; D-Glucosamine; gamma-butyrobetaine; glucuronide-conjugate of 3-methoxy-acetaminophen; D-glucose; D-gluconate; D-glucarate(2-); D-glucuronate; L-glutamine; Galantamine; Galantamine Glucuronide; L-glutamate; Glycine; Glycyl-L-asparagine; Glycyl-L-aspartate; glycine betaine; Glycerol; Glycerol 3-phosphate; Gly-Cys; Glycyl-L-glutamine; Glycyl-L-glutamate; Glycylleucine; Glycyl-L-methionine; Glycylphenylalanine; Glycylproline; Glycyl-L-tyrosine; Gemfibrozil; Gemfibrozil 1-O-Beta-Glucuronide; Gemfibrozil M1 (4-Ring Hydroxylated Metabolite); Gemfibrozil M2 (Benzyl Alcohol Metabolite).

Boundary reactions, extracellular space, both ways: Gemfibrozil M3 (Benzoic Acid Metabolite); M3 Glucuronide; M2 Glucuronide; M1 Glucuronide; Guanosine; glucuronide-thiomethyl-acetaminophen conjugate; proton; Hydrogen; Water; Hexadecanoate (n-C16:0); hexanesulfonate; Hg2+; L-histidine; Hesperetin; Hesperetin 3,7-Diglucuronide; Hesperetin 3-O-Glucuronide (Aglycone Of Hesperidin); Hesperetin 3-O-Sulfate; Hesperetin 3-O-Glucuronide 7-Sulfate; Hesperetin 7-O-Glucuronide (Aglycone Of Hesperidin); Hesperetin 7-O-Sulfate; Hesperetin 7-O-Glucuronide 3-Sulfate; Hypoxanthine; ibuprofen-S; ibuprofen acyl glucuronide; L-Idonate; L-isoleucine; Indomethacin; Indomethacin Glucuronide; indole-3-acetate; Indole; Inosine; Indinavir; Indanyl Glucuronide M1; Isethionic acid; Isoniazid; Isosorbide 5-Mononitrate; Isosorbide 5-Mononitrate 2-Beta-D-Glucuronide; potassium; Ketoprofen (2-(3-Benzoylphenyl)Propionic Acid); Ketoprofen Glucuronide; D-lactate; L-lactate; Lactulose; Lactose; L-leucine; Losartan-E3174/ losartan-M6; Losartan; Losartan-N1-glucuronide; Losartan-M4 (glucuronide derivative); Losartan-N2-glucuronide / Losartan-M7; L-lysine; L-malate; Maltose; Maltohexaose; maltotriose; D-Mannose; D-Mannose 6-phosphate; mannotriose (beta-1,4); Midazolam; Midazolam Glucuronide; Midazolam-Glucuronide; Melibiose; methanol; D-Methionine; L-methionine; L-methionyl-L-alanine; L-methionine-R-sulfoxide; L-Methionine Sulfoxide; magnesium; Misonidazole; Misonidazole Glucuronide; Mn2+; D-Mannitol; 3-(n-Morpholino)Propanesulfonic Acid; Menaquinone 7; Menaquinone 8; Morphine; Morphine 3-Glucuronide; Morphine 6-Glucuronide; methanesulfonate; Metronidazole; Metronidazole Beta-D-Glucuronide; Sodium; Nicotinate; Nicotinamide; Nitrosochloramphenicol; Ammonium; NMN; Nitrite; Nitrate; Nisoldipine (M5); Nisoldipine (M5) Glucuronide; Norverapamil; Norverapamil Glucuronide; Nitrazepam, Benzalin, Neozepam; O2; octadecanoate (n-C18:0); O-Desmethylepigalantamine; O-Desmethylepigalantamine Glucuronide; O-Desmethylgalantamine; O-Desmethylgalantamine Glucuronide; Etravarine Monohydroxylated (M1, M2, M3); Etravarine Monohydroxylated Glucuronide (M7); P-Hydroxyphenobarbital; Phenobarbital O-Glucuronide; Ornithine; phenylacetate; Lead; p-Cresol; L-phenylalanine; Protoheme; p-hydroxyphenylpropionic acid; 3-(3-Hydroxyphenyl)Propionate Glucuronide; Phenacetin Glucuronide; hydrogenphosphate; Pimelate; (R)-Pantothenate; Propionate; Diphosphate; Phenylpropanoate; L-proline; Probenecid; Probenecid Acyl Beta-D-Glucuronide; Prontosil; Prontosil Glucuronide; Propranolol; Propranolol Glucuronide; Paroxetine Mi; Paroxetine Mii; Paroxetine Mii Glucuronide; Paroxetine Mi Glucuronide; Putrescine; pitavastatin; pitavastatin-glucuronide; pravastatin; pravastatin glucuronide; Pyridoxamine; Pyridoxal; Pyridoxine; Ubiquinone-8; R406; Lactam N-Glucuronide Of R406; R529; Glucuronide R529; R788 (Fostamatinib); Regorafenib; regorafenib-N-ß-glucuronide; Repaglinide; Repaglinide Acyl-Beta-D-Glucuronide; D-ribose.

Boundary reactions, extracellular space, both ways: Riboflavin; SKF 104557 (N-Despropyl Ropinirole); SKF 104557 Carbamyl Glucuronide; SKF 96990; SKF 96990 Glucuronide; Hydroxy Ropinirole; SKF 89124 Glucuronide; rosuvastatin; rosuvastatin-glucuronide; Salicin; Sb-611855 (Intermediate Of M3); Sb_Y (Intermediate Of M4); D-glucitol; SCH 488128; SCH 57871; SCH 57871 Glucuronide; selenate; selenite; D-serine; L-serine; Nw 1689 (N-Dealkylated Safinamide); Nw 1689 Acyl Glucuronide; Sulfathiazole; Sulfathiazole Glucuronide; Siroheme; simvastatin-acyl-glucuronide; 2-Sulfamoylacetylphenol; 2-Sulfamoylacetylphenol Glucuronide; simvastatin dihydroxy acid form; SN-38; SN38 glucuronide; sulfate; Spermidine; Sulfinpyrazone; Sulfinpyrazone Glucuronide; Sulfinpyrazone Sulfone; Sulfinpyrazone Sulfone Glucuronide; Sitagliptin; Sitagliptin M3 (Ether Glucuronide Conjugate Of A Hydroxylated Derivative); Sitagliptin M4 (N-Carbomyl Glucuronide Conjugate); Succinate; Sucrose; sulfoacetate; D-Tagaturonate; N-(2-Methyl-3-Chlorophenyl)-Anthranilic Acid; Taurine; Troglitazone; Troglitazone Glucuronide; 5,6,7,8-Tetrahydrofolate; Thiamin; L-threonine; thiomethyl-sulphoxide-conjugate-acetaminophen; Thymidine; Tolfenamic Acid; Tolfenamic Acid 1A; Tolfenamic Acid 1B; Tolfenamic Acid 1X; Tolfenamic Acid 2; Tolfenamic Acid 2A; Tolfenamic Acid 3; Tolfenamic Acid 4; N-(2-Hydroxymethyl-3-Chlorophenyl)-Anthranilic Acid; N-(2-Hydroxymethyl-3-Chloro-4-Hydroxyphenyl)-Anthranilic Acid; N-(2-Formyl-3-Chlorophenyl) Anthranilic Acid; N-(2-Methyl-3- Chloro-4-Hydroxyphenyl)-Anthranilic Acid; Tolfenamic Acid M4A; N-(2-Methyl-3-Chloro-5-Hydroxyphenyl)-Anthranilic Acid; Tolfenamic Acid M5A; Tolfenamic Acid M5B; N-(2-Carboxy-3-Chlorophenyl)-Anthranilic Acid; N-(2-Methyl-3-Chloro-4-Metoxyphenyl)-Anthranilic Acid; Telmisartan; Telmisartan Glucuronide; trimethylamine; thiomethyl-conjugate-acetaminophen; Trimethylamine N-oxide; Tolcapone; Tolcapone N-Acetyl Amino Metabolite; Tolcapone N-Acetyl Amino Glucuronide; Tolcapone Amine Derivative; Tolcapone Amine Glucuronide; Tolcapone 3-Beta-D-Glucuronide; Tempol 1-O-Glucuronide And 4-O-Glucoside; Tempol 4-O-Glucoside; Tempol 4-O-Glucuronide; Tempol Hydroxylamine; Trehalose; L-tryptophan; thiomethyl-sulphoxide-acetaminophen-glucuronide; thiosulfate(2-); tetradecanoate (n-C14:0); L-tyrosine; uracil; Uridine; L-valine; Xanthine; aldehydo-D-xylose; Zinc.

Genes: ECPA32_RS06675, ECPA32_RS02245, ECPA32_RS06890, ECPA32_RS10865, ECPA32_RS03395, ECPA32_RS23440, ECPA32_RS03390, ECPA32_RS16185, ECPA32_RS09795, ECPA32_RS06820, ECPA32_RS21260, ECPA32_RS01620, ECPA32_RS28750, ECPA32_RS24560, ECPA32_RS02830, ECPA32_RS03405, ECPA32_RS17845, ECPA32_RS22015, ECPA32_RS06085, ECPA32_RS05285, ECPA32_RS05540, ECPA32_RS13050, ECPA32_RS18475, ECPA32_RS02240, ECPA32_RS22960, ECPA32_RS01260, ECPA32_RS07550, ECPA32_RS05525, ECPA32_RS13000, ECPA32_RS0126230, ECPA32_RS21710, ECPA32_RS13800, ECPA32_RS13805, ECPA32_RS08545, ECPA32_RS05615, ECPA32_RS03905, ECPA32_RS05545, ECPA32_RS05575, ECPA32_RS05885, ECPA32_RS05530, ECPA32_RS05655, ECPA32_RS00905, ECPA32_RS23420, ECPA32_RS13815, ECPA32_RS05605, ECPA32_RS00910, ECPA32_RS05565, ECPA32_RS05455, ECPA32_RS02005, ECPA32_RS05550, ECPA32_RS13820, ECPA32_RS19610, ECPA32_RS11480, ECPA32_RS09330, ECPA32_RS05495, ECPA32_RS23515, ECPA32_RS05520, ECPA32_RS21250, ECPA32_RS0125310, ECPA32_RS06080, ECPA32_RS05555, ECPA32_RS0128070, ECPA32_RS00645, ECPA32_RS00900, ECPA32_RS04230, ECPA32_RS02010, ECPA32_RS04235, ECPA32_RS05585, ECPA32_RS05500, ECPA32_RS24205, ECPA32_RS06680, ECPA32_RS08870, ECPA32_RS06185, ECPA32_RS05580, ECPA32_RS05460, ECPA32_RS13810, ECPA32_RS05610, ECPA32_RS05890, ECPA32_RS02015, ECPA32_RS05535, ECPA32_RS03385, ECPA32_RS03900, ECPA32_RS05625, ECPA32_RS05515, ECPA32_RS14205, ECPA32_RS09840, ECPA32_RS05505, ECPA32_RS05600, ECPA32_RS22965, ECPA32_RS05590, ECPA32_RS05510, ECPA32_RS08885, ECPA32_RS19785, ECPA32_RS05560, ECPA32_RS05570, ECPA32_RS02000, ECPA32_RS01995, ECPA32_RS05620, ECPA32_RS06725, ECPA32_RS06670, ECPA32_RS09050, ECPA32_RS06165, ECPA32_RS08880, ECPA32_RS03380, ECPA32_RS10410

Subsystem: Exchange/demand reaction